# Cationic antimicrobial peptide (CAMP) resistance - Yersinia pestis Shasta
KEGG pathway ypv01503
Organism: Yersinia pestis Shasta (Prokaryotes > Bacteria > Enterobacteria > Yersinia)
Derived from the reference map by orthology, which does not show that the pathway is active here.
Class: Human Diseases > Drug resistance: antimicrobial

## Interactions and regulation (reference wiring, genes placed by orthology)
- Key: -> activation, -| inhibition, => induced expression, =| repressed expression, --- binding, -+- dissociation, ..> indirect effect, -/- lost interaction, ... state change.
- C18G peptide -> BZ15_1918 [phoQ]
- BZ15_1918 [phoQ] -> phoP
- phoP => BZ15_1803 [pagP]; BZ15_1103 [arnB]; arnC; BZ15_1105 [arnA]; BZ15_1106 [arnD]; BZ15_1107 [arnT]; BZ15_1108 [arnE]; BZ15_1109 [arnF]
- prtA -| LL-37
- BZ15_12 [basS] -> BZ15_13 [basR]
- BZ15_13 [basR] => BZ15_1103 [arnB]; arnC; BZ15_1105 [arnA]; BZ15_1106 [arnD]; BZ15_1107 [arnT]; BZ15_1108 [arnE]; BZ15_1109 [arnF]; BZ15_1150 [eptA]
- BZ15_1172 [sapA] --- sapB
- BZ15_1169 [sapD] --- sapB
- sapF --- sapC
- BZ15_2502 [cutF] -> cpxA
- cpxA -> cpxR
- cpxR => BZ15_2549 [amiABC]/BZ15_3201 [amiABC]; BZ15_1126 [ldtA_B_C_E]; BZ15_140 [degP]; BZ15_3551 [dsbA]; ppiA
- acrA/BZ15_2573 [acrA]/BZ15_39 [acrA] --- BZ15_2572 [acrB]/BZ15_395 [acrB]/BZ15_40 [acrB]
- the complex of acrA/BZ15_2573 [acrA]/BZ15_39 [acrA] + BZ15_2572 [acrB]/BZ15_395 [acrB]/BZ15_40 [acrB] --- BZ15_2912 [tolC]/BZ15_2959 [tolC]
- lpxA -> KDO2-lipid A

## Genes
- BZ15_1918: HAMP domain protein [K07637; EC 2.7.13.3]
- phoP (BZ15_1917): alkaline phosphatase synthesis transcriptional regulatory protein phoP [K07660]
- BZ15_3693: hypothetical protein [K12975; EC 2.7.8.42]
- BZ15_1803: antimicrobial peptide resistance and lipid A acylation PagP family protein [K12973; EC 2.3.1.251]
- BZ15_1103: beta-eliminating lyase family protein [K07806; EC 2.6.1.87]
- arnC (BZ15_1104): undecaprenyl-phosphate 4-deoxy-4-formamido-L-arabinose transferase [K10012; EC 2.4.2.53]
- BZ15_1105: 3-beta hydroxysteroid dehydrogenase/isomerase family protein [K10011; EC 2.1.2.13, 1.1.1.305]
- BZ15_1106: polysaccharide deacetylase family protein [K13014; EC 3.5.1.-]
- BZ15_1107: dolichyl-phosphate-mannose-mannosyltransferase family protein [K07264; EC 2.4.2.43]
- BZ15_1108: small Multidrug Resistance family protein [K12962]
- BZ15_1109: eamA-like transporter family protein [K12963]
- BZ15_12: HAMP domain protein [K07643; EC 2.7.13.3]
- BZ15_13: hypothetical protein [K07771]
- BZ15_1150: hypothetical protein [K03760; EC 2.7.8.43]
- BZ15_1172: bacterial extracellular solute-binding s, 5 Middle family protein [K19226]
- sapB (BZ15_1171): peptide transport system permease protein sapB [K19227]
- sapC (BZ15_1170): peptide transport system permease protein sapC [K19228]
- BZ15_1169: hypothetical protein [K19229]
- sapF (BZ15_1168): peptide transport system ATP-binding protein SapF [K19230]
- prtA (BZ15_3732): secreted protease A [K01406; EC 3.4.24.40]
- BZ15_2502: hypothetical protein [K06079]
- cpxA (BZ15_3496): sensor protein CpxA [K07640; EC 2.7.13.3]
- cpxR (BZ15_3495): transcriptional regulatory protein CpxR [K07662]
- BZ15_2549: N-acetylmuramoyl-L-alanine amidase family protein [K01448; EC 3.5.1.28]
- BZ15_3201: N-acetylmuramoyl-L-alanine amidase family protein [K01448; EC 3.5.1.28]
- BZ15_1126: L,D-transpeptidase catalytic domain protein [K19236]
- BZ15_140: peptidase Do family protein [K04771; EC 3.4.21.107]
- BZ15_3551: DSBA-like thioredoxin domain protein [K03673; EC 1.8.4.15]
- ppiA (BZ15_3401): peptidyl-prolyl cis-trans isomerase A [K03767; EC 5.2.1.8]
- BZ15_2573: efflux transporter, RND family, MFP subunit [K03585]
- BZ15_39: efflux transporter, RND family, MFP subunit [K03585]
- acrA (BZ15_396): acriflavine resistance protein A [K03585]
- BZ15_2572: RND transporter, hydrophobe/amphiphile efflux-1 family protein [K18138]
- BZ15_395: RND transporter, hydrophobe/amphiphile efflux-1 family protein [K18138]
- BZ15_40: RND transporter, hydrophobe/amphiphile efflux-1 family protein [K18138]
- BZ15_2912: type I secretion outer membrane, TolC family protein [K12340]
- BZ15_2959: outer membrane efflux family protein [K12340]
- lpxA (BZ15_2514): acyl-[acyl-carrier-protein]-UDP-N-acetylglucosamine O-acyltransferase [K00677; EC 2.3.1.129]
